One subsystem of Path2Models BMID000000142555, a genome-scale metabolic model of Helicobacter pylori PeCan18: 22 reactions and 14 genes.
The model assigns no subsystems; reactions are grouped by the KEGG pathway of their KEGG reaction, so a group may be only a fragment of its pathway. Arrows are two-way because the pipeline did not curate directions.

1. N6-(1,2-dicarboxyethyl)AMP AMP-lyase (fumarate-forming), EC 4.3.2.2
   AMP + fumarate(2-) ⇌ N(6)-(1,2-dicarboxylatoethyl)-AMP(4-)  (intracellular)
   Genes: HPPC18_05515

2. IMP:L-aspartate ligase (GDP-forming), EC 6.3.4.4
   H(+) + IMP(2-) + L-aspartate(1-) + GTP ⇌ 2 H(+) + GDP(2-) + N(6)-(1,2-dicarboxylatoethyl)-AMP(4-) + phosphate  (intracellular)
   Genes: HPPC18_01275

3. hydrogen-carbonate:L-glutamine amido-ligase (ADP-forming, carbamate-phosphorylating), EC 6.3.5.5
   H2O + 2 ATP + L-glutamine zwitterion + bicarbonate ⇌ 2 H(+) + carbamoyl phosphate(2-) + 2 ADP + L-glutamate + phosphate  (intracellular)
   Genes: HPPC18_04515 or HPPC18_06160

4. carbamoyl-phosphate:L-aspartate carbamoyltransferase, EC 2.1.3.2
   H(+) + N-carbamoyl-L-aspartate(2-) + phosphate ⇌ carbamoyl phosphate(2-) + L-aspartate(1-)  (intracellular)
   Genes: HPPC18_01810

5. L-Asparagine amidohydrolase, EC 3.5.1.1, 3.5.1.38, 3.5.5.4
   NH4(+) + L-aspartate(1-) ⇌ L-asparagine zwitterion + H2O  (intracellular)
   Genes: HPPC18_03540

6. L-aspartate:ammonia ligase (AMP-forming), EC 6.3.1.1, 6.3.5.4
   H(+) + diphosphate(3-) + AMP + L-asparagine zwitterion ⇌ NH4(+) + ATP + L-aspartate(1-)  (intracellular)
   Genes: HPPC18_03540

7. L-Aspartate:2-oxoglutarate aminotransferase, EC 2.6.1.1
   oxaloacetate + L-glutamate ⇌ 2-oxoglutarate + L-aspartate(1-)  (intracellular)
   Genes: HPPC18_03260

8. L-Glutamate:NADP+ oxidoreductase (deaminating), EC 1.4.1.13, 1.4.1.2, 1.4.1.3, 1.4.1.4
   H2O + NADP(+) + L-glutamate ⇌ H(+) + NH4(+) + 2-oxoglutarate + NADPH  (intracellular)
   Genes: HPPC18_05310 or HPPC18_03260

9. L-glutamate:NAD+ oxidoreductase (deaminating), EC 1.4.1.2, 1.4.1.3, 1.4.1.4
   H2O + NAD(+) + L-glutamate ⇌ H(+) + NADH(2-) + NH4(+) + 2-oxoglutarate  (intracellular)
   Genes: HPPC18_05310 or HPPC18_03260

10. L-glutamate:NAD+ oxidoreductase (transaminating), EC 1.4.1.14
   H(+) + NADH(2-) + 2-oxoglutarate + L-glutamine zwitterion ⇌ NAD(+) + 2 L-glutamate  (intracellular)
   Genes: HPPC18_03260 or HPPC18_05310

11. L-Glutamate:ammonia ligase (ADP-forming), EC 6.3.1.2
   H(+) + L-glutamine zwitterion + ADP + phosphate ⇌ NH4(+) + ATP + L-glutamate  (intracellular)
   Genes: HPPC18_02440

12. (S)-1-pyrroline-5-carboxylate:NAD+ oxidoreductase, EC 1.5.1.-, 1.5.1.12
   2 H2O + (S)-1-pyrroline-5-carboxylate + NAD(+) ⇌ H(+) + NADH(2-) + L-glutamate  (intracellular)
   Genes: HPPC18_00255

13. (S)-1-pyrroline-5-carboxylate:NADP+ oxidoreductase, EC 1.5.1.12
   2 H2O + (S)-1-pyrroline-5-carboxylate + NADP(+) ⇌ H(+) + NADPH + L-glutamate  (intracellular)
   Genes: HPPC18_00255

14. L-glutamine:D-fructose-6-phosphate isomerase (deaminating), EC 2.6.1.16
   L-glutamine zwitterion + beta-D-fructofuranose 6-phosphate(2-) ⇌ 2-ammonio-2-deoxy-D-glucopyranose 6-phosphate(1-) + L-glutamate  (intracellular)
   Genes: HPPC18_06955 or HPPC18_06285

15. L-Glutamine amidohydrolase, EC 1.4.1.13, 1.4.7.1, 3.5.1.2, 3.5.1.38, 4.3.3.6, 6.3.5.4, 6.3.5.5
   H2O + L-glutamine zwitterion ⇌ NH4(+) + L-glutamate  (intracellular)
   Genes: HPPC18_02440

16. L-aspartate:L-glutamine amido-ligase (AMP-forming), EC 6.3.5.4
   H2O + ATP + L-glutamine zwitterion + L-aspartate(1-) ⇌ H(+) + diphosphate(3-) + AMP + L-asparagine zwitterion + L-glutamate  (intracellular)
   Genes: HPPC18_03540

17. L-Glutamate:NADP+ oxidoreductase (transaminating), EC 1.4.1.13
   H(+) + 2-oxoglutarate + L-glutamine zwitterion + NADPH ⇌ NADP(+) + 2 L-glutamate  (intracellular)
   Genes: HPPC18_03260 or HPPC18_05310

18. L-Alanine:2-oxoglutarate aminotransferase, EC 2.6.1.2
   pyruvate + L-glutamate ⇌ 2-oxoglutarate + L-alanine zwitterion  (intracellular)
   Genes: HPPC18_06895 or HPPC18_03260

19. L-Alanine:NAD+ oxidoreductase (deaminating), EC 1.4.1.1
   H2O + L-alanine zwitterion + NAD(+) ⇌ H(+) + NADH(2-) + NH4(+) + pyruvate  (intracellular)
   Genes: HPPC18_06895

20. L-Aspartate ammonia-lyase, EC 3.5.1.38, 4.3.1.1
   NH4(+) + fumarate(2-) ⇌ L-aspartate(1-)  (intracellular)
   Genes: HPPC18_03140

21. L-alanine:oxaloacetate aminotransferase, EC 2.6.1.12
   pyruvate + L-aspartate(1-) ⇌ L-alanine zwitterion + oxaloacetate  (intracellular)
   Genes: HPPC18_06895

22. L-Alanine:glyoxylate aminotransferase, EC 2.6.1.44
   pyruvate + glycine ⇌ L-alanine zwitterion + glyoxylate  (intracellular)
   Genes: HPPC18_06895

Subsystem: Alanine, aspartate and glutamate metabolism